A KEGG organism pathway
Organism: Staphylococcus aureus subsp. aureus LGA251 (MRSA) (Prokaryotes > Bacteria > Bacilli > Staphylococcus)
Derived from the reference map by orthology, which does not show that the pathway is active here.

## Genes
  tRNA_40: tRNA_40 [K14230]
  tRNA_48: tRNA_48 [K14230]
  tRNA_49: tRNA_49 [K14230]
  tRNA_8: tRNA_8 [K14230]
  dnaK (SARLGA251_14860): chaperone protein [K04043]
  groEL (SARLGA251_18310): 60 kDa chaperonin [K04077; EC 5.6.1.7]

This pathway is Integrated stress response (ISR) signaling pathway - Staphylococcus aureus subsp. aureus LGA251 (MRSA).
KEGG pathway suf04156
Class: Cellular Processes > Cell growth and death
